Cardiolipin Biosynthesis CL(i-16:0/i-16:0/i-16:0/18:2(9Z,11Z)) (PW546458)

Organism: Mus musculus
Category: Metabolic
Propagated by homology from PW467379

Summary:
Cardiolipin (CL) is an important component of the inner mitochondrial membrane where it constitutes about 20% of the total lipid composition. It is essential for the optimal function of numerous enzymes that are involved in mitochondrial energy metabolism (Wikipedia). Cardiolipin biosynthesis occurs mainly in the mitochondria, but there also exists an alternative synthesis route for CDP-diacylglycerol that takes place in the endoplasmic reticulum. This second route may supplement this pathway. All membrane-localized enzymes are coloured dark green in the image. First, dihydroxyacetone phosphate (or glycerone phosphate) from glycolysis is used by the cytosolic enzyme glycerol-3-phosphate dehydrogenase [NAD(+)] to synthesize sn-glycerol 3-phosphate. Second, the mitochondrial outer membrane enzyme glycerol-3-phosphate acyltransferase esterifies an acyl-group to the sn-1 position of sn-glycerol 3-phosphate to form 1-acyl-sn-glycerol 3-phosphate (lysophosphatidic acid or LPA). Third, the enzyme 1-acyl-sn-glycerol-3-phosphate acyltransferase converts LPA into phosphatidic acid (PA or 1,2-diacyl-sn-glycerol 3-phosphate) by esterifying an acyl-group to the sn-2 position of the glycerol backbone. PA is then transferred to the inner mitochondrial membrane to continue cardiolipin synthesis. Fourth, magnesium-dependent phosphatidate cytidylyltransferase catalyzes the conversion of PA into CDP-diacylglycerol. Fifth, CDP-diacylglycerol--glycerol-3-phosphate 3-phosphatidyltransferase synthesizes phosphatidylglycerophosphate (PGP). Sixth, phosphatidylglycerophosphatase and protein-tyrosine phosphatase dephosphorylates PGP to form phosphatidylglycerol (PG). Last, cardiolipin synthase catalyzes the synthesis of cardiolipin by transferring a phosphatidyl group from a second CDP-diacylglycerol to PG. It requires a divalent metal cation cofactor.

Reactions among these elements:
1. Dihydroxyacetone phosphate + NADH => Glycerol 3-phosphate + NAD; catalysed by Glycerol-3-phosphate dehydrogenase [NAD(+)], cytoplasmic (Gpd1)

Proteins:
Glycerol-3-phosphate dehydrogenase [NAD(+)], cytoplasmic (Gpd1, P13707); Glycerol-3-phosphate dehydrogenase [NAD(+)], cytoplasmic (Gpd1, Q5DTS5); 1-Acyl-sn-glycerol-3-phosphate acyltransferase epsilon (Agpat5, Q9D1E8); 1-acyl-sn-glycerol-3-phosphate acyltransferase epsilon (Agpat5, Q8CGN6); Phosphatidate cytidylyltransferase 2 (Cds2, Q99L43); Phosphatidate cytidylyltransferase 2 (Cds2, Q6NSU1); CDP-diacylglycerol--glycerol-3-phosphate 3-phosphatidyltransferase, mitochondrial (Pgs1, Q8BHF7); CDP-diacylglycerol--glycerol-3-phosphate 3-phosphatidyltransferase, mitochondrial (Pgs1, Q8R4R7); Phosphatidylglycerophosphatase and protein-tyrosine phosphatase 1 (Ptpmt1, Q66GT5); Phosphatidylglycerophosphatase and protein-tyrosine phosphatase 1 (Ptpmt1, Q9D622); Glycerol-3-phosphate acyltransferase; Cardiolipin synthase

Genes in the diagram:
Gpam, Crls1

Metabolites:
CDP-DG(i-16:0/18:2(9Z,11Z)); CDP-DG(i-16:0/i-16:0); Coenzyme A; Cytidine monophosphate; Cytidine triphosphate; Dihydroxyacetone phosphate; Glycerol 3-phosphate; Hydrogen Ion; Isohexadecanoyl-CoA; NAD; NADH; PG(16:0/16:0); Phosphate; Pyrophosphate; Water